One subsystem of ReconX (opencobra/cobratoolbox), a genome-scale metabolic model of an organism or community that the file does not name: 5 reactions and 25 genes.

reaction | equation | compartment | EC | gene rule | PMID
AHC | H2O + S-adenosyl-L-homocysteine ⇌ adenosine + L-homocysteine | cytosol | 3.3.1.1 | '(191.1) or (10768.2) or (10768.1)' | 12590576, 2596825
Cystathionine beta synthase | L-homocysteine + L-serine → H2O + L-cystathionine | cytosol | 4.2.1.22 | '875.1' | 681363, 9790750
Methionine synthase | 5-Methyltetrahydrofolate + L-homocysteine → H+ + 5,6,7,8-Tetrahydrofolate + L-methionine | cytosol | 2.1.1.13 | '4548.1' | 8968736, 9013615
Methionine adenosyltransferase | H2O + ATP(4-) + L-methionine → phosphate + S-adenosyl-L-methionine + diphosphate(3-) | cytosol | 2.5.1.6 | '(4143.1) or (27430.2 and 4144.1) or (27430.1 and 4144.1)' | 1426236, 7560086, 8393662
DNA (cytosine-5-)-methyltransferase, nucleus | S-adenosyl-L-methionine + DNA → S-adenosyl-L-homocysteine + H+ + DNA 5-methylcytosine | nucleus | 2.1.1.37 | '(1787.5) or (1788.4) or (1787.2) or (1787.6) or (1788.2) or (1789.1) or (1787.1) or (1789.4) or (1789.3) or (1788.1) or (1786.1) or (1787.3) or (1789.2) or (1788.3) or (1787.4)' | 1594447

Genes: ', 191.1, 10768.2, 10768.1, '875.1', 1787.5, 1788.4, 1787.2, 1787.6, 1788.2, 1789.1, 1787.1, 1789.4, 1789.3, 1788.1, 1786.1, 1787.3, 1789.2, 1788.3, 1787.4, 4143.1, 27430.2, 4144.1, 27430.1, '4548.1'

Subsystem: Methionine Metabolism